A KEGG organism pathway
Organism: Vibrio cholerae O1 IEC224 (Prokaryotes > Bacteria > other Gammaproteobacteria > Vibrio)
Derived from the reference map by orthology, which does not show that the pathway is active here.

Reaction sequence 1
1) GTP => 2,5-Diamino-6-(5-phospho-D-ribosylamino)pyrimidin-4(3H)-one. GTP + 4 H2O <=> Formate + 2,5-Diamino-6-(5-phospho-D-ribosylamino)pyrimidin-4(3H)-one + 2 Orthophosphate (R00425, EC 3.5.4.25). Catalysed by GTP cyclohydrolase II: ribA (O3Y_05870); 3,4-dihydroxy 2-butanone 4-phosphate synthase / GTP cyclohydrolase II: O3Y_10915.
2) 2,5-Diamino-6-(5-phospho-D-ribosylamino)pyrimidin-4(3H)-one => 5-Amino-6-(5'-phosphoribosylamino)uracil. 2,5-Diamino-6-(5-phospho-D-ribosylamino)pyrimidin-4(3H)-one + H2O <=> 5-Amino-6-(5'-phosphoribosylamino)uracil + Ammonia (R03459, EC 3.5.4.26). Catalysed by diaminohydroxyphosphoribosylaminopyrimidine deaminase / 5-amino-6-(5-phosphoribosylamino)uracil reductase: O3Y_10925.
3) 5-Amino-6-(5'-phosphoribosylamino)uracil => 5-Amino-6-(5'-phospho-D-ribitylamino)uracil. 5-Amino-6-(5'-phospho-D-ribitylamino)uracil + NADP+ <=> 5-Amino-6-(5'-phosphoribosylamino)uracil + NADPH + H+ (R03458, EC 1.1.1.193). Catalysed by diaminohydroxyphosphoribosylaminopyrimidine deaminase / 5-amino-6-(5-phosphoribosylamino)uracil reductase: O3Y_10925.
4) 5-Amino-6-(5'-phospho-D-ribitylamino)uracil => 5-Amino-6-(1-D-ribitylamino)uracil. 5-Amino-6-(5'-phospho-D-ribitylamino)uracil + H2O <=> 5-Amino-6-(1-D-ribitylamino)uracil + Orthophosphate (R07280, EC 3.1.3.104). Catalysed by FMN hydrolase / 5-amino-6-(5-phospho-D-ribitylamino)uracil phosphatase: O3Y_00580.
5) New starting compound: D-Ribulose 5-phosphate => L-3,4-Dihydroxybutan-2-one 4-phosphate. D-Ribulose 5-phosphate <=> L-3,4-Dihydroxybutan-2-one 4-phosphate + Formate (R07281, EC 4.1.99.12). Catalysed by 3,4-dihydroxy 2-butanone 4-phosphate synthase: ribB (O3Y_18453); 3,4-dihydroxy 2-butanone 4-phosphate synthase / GTP cyclohydrolase II: O3Y_10915.
6) 5-Amino-6-(1-D-ribitylamino)uracil + L-3,4-Dihydroxybutan-2-one 4-phosphate => 6,7-Dimethyl-8-(D-ribityl)lumazine. 5-Amino-6-(1-D-ribitylamino)uracil + L-3,4-Dihydroxybutan-2-one 4-phosphate <=> 6,7-Dimethyl-8-(D-ribityl)lumazine + 2 H2O + Orthophosphate (R04457, EC 2.5.1.78). Catalysed by 6,7-dimethyl-8-ribityllumazine synthase: ribH (O3Y_10910).
7) 6,7-Dimethyl-8-(D-ribityl)lumazine => Riboflavin. 2 6,7-Dimethyl-8-(D-ribityl)lumazine <=> Riboflavin + 5-Amino-6-(1-D-ribitylamino)uracil (R00066, EC 2.5.1.9). Catalysed by riboflavin synthase: O3Y_10920.
8) Riboflavin => FMN. ATP + Riboflavin <=> ADP + FMN (R00549, EC 2.7.1.26). Catalysed by riboflavin kinase / FMN adenylyltransferase: O3Y_03185.
9) FMN => FAD. ATP + FMN <=> Diphosphate + FAD (R00161, EC 2.7.7.2). Catalysed by riboflavin kinase / FMN adenylyltransferase: O3Y_03185.

Further reactions
* FMN => Riboflavin. FMN + H2O <=> Riboflavin + Orthophosphate (R00548, EC 3.1.3.102). Catalysed by FMN hydrolase / 5-amino-6-(5-phospho-D-ribitylamino)uracil phosphatase: O3Y_00580.
* Riboflavin => Reduced riboflavin. Reduced riboflavin + NADP+ <=> Riboflavin + NADPH + H+ (R05707, EC 1.5.1.41). Catalysed by NAD(P)H-flavin reductase: fre (O3Y_01445).
* FMN => Reduced FMN. Reduced FMN + NAD+ <=> FMN + NADH + H+ (R05705, EC 1.5.1.41). Catalysed by NAD(P)H-flavin reductase: fre.
* Dimethylallyl phosphate + Reduced FMN => Prenylated FMNH2. Dimethylallyl phosphate + Reduced FMN <=> Prenylated FMNH2 + Orthophosphate (R11225, EC 2.5.1.129). Catalysed by flavin prenyltransferase: O3Y_12165.
* FMN => Reduced FMN. Reduced FMN + NADP+ <=> FMN + NADPH + H+ (R05706, EC 1.5.1.38). Catalysed by FMN reductase (NADPH): O3Y_03330.
* Riboflavin => Reduced riboflavin. Reduced riboflavin + NAD+ <=> Riboflavin + NADH + H+ (R09750, EC 1.5.1.41). Catalysed by NAD(P)H-flavin reductase: fre.
* Dimethylallyl diphosphate => Dimethylallyl phosphate. Dimethylallyl diphosphate + H2O <=> Dimethylallyl phosphate + Orthophosphate (R12896, EC 3.6.1.-). Catalysed by ADP-ribose diphosphatase: O3Y_11670, O3Y_17103.

This pathway is Riboflavin metabolism - Vibrio cholerae O1 IEC224.
KEGG pathway vci00740
Class: Metabolism > Metabolism of cofactors and vitamins

Modules complete in this genome
* Riboflavin biosynthesis, plants and bacteria, GTP => riboflavin/FMN/FAD (M00125)
